Organism: Mus musculus
Category: Metabolic
Propagated by homology from PW039896

Description
A triglyceride (TG, triacylglycerol, TAG, or triacylglyceride) is an ester derived from glycerol and three fatty acids. Triglycerides are the main constituents of body fat in humans and other animals, as well as vegetable fat. They are also present in the blood to enable the bidirectional transference of adipose fat and blood glucose from the liver, and are a major component of human skin oils. (Wikipedia) De novo biosynthesis of triglycerides is also known as the phosphatidic acid pathway, and it is mainly associated with the liver and adipose tissue. All membrane-localized enzymes are coloured dark green in the image. First, dihydroxyacetone phosphate (or glycerone phosphate) from glycolysis is used by the cytosolic enzyme glycerol-3-phosphate dehydrogenase [NAD(+)] to synthesize sn-glycerol 3-phosphate. Second, the mitochondrial outer membrane enzyme glycerol-3-phosphate acyltransferase esterifies an acyl-group to the sn-1 position of sn-glycerol 3-phosphate to form 1-acyl-sn-glycerol 3-phosphate (lysophosphatidic acid or LPA). The next three steps are localized to the endoplasmic reticulum membrane. The enzyme 1-acyl-sn-glycerol-3-phosphate acyltransferase converts LPA into phosphatidic acid (1,2-diacyl-sn-glycerol 3-phosphate) by esterifying an acyl-group to the sn-2 position of the glycerol backbone. Next, magnesium-dependent phosphatidate phosphatase catalyzes the conversion of phosphatidic acid into diacylglycerol. Last, the enzyme diacylglycerol O-acyltransferase synthesizes triacylglycerol from diacylglycerol and a fatty acyl-CoA.

Proteins
Glycerol-3-phosphate dehydrogenase [NAD(+)], cytoplasmic (Gpd1, P13707)

Metabolites
Anteisopentacosanoyl-CoA; Coenzyme A; DG(a-25:0/19:0/0:0); Dihydroxyacetone phosphate; Glycerol 3-phosphate; Hydrogen Ion; Isoeicosanoyl-CoA; LysoPA(a-25:0/0:0); NAD; NADH; Nonadecanoyl-CoA; PA(a-25:0/19:0); Phosphate; TG(a-25:0/19:0/i-20:0); Water

Reactions among these elements
1. Dihydroxyacetone phosphate + NADH => Glycerol 3-phosphate + NAD; catalysed by Glycerol-3-phosphate dehydrogenase [NAD(+)], cytoplasmic (Gpd1)
2. Anteisopentacosanoyl-CoA + Glycerol 3-phosphate => Coenzyme A + LysoPA(a-25:0/0:0); catalysed by Glycerol-3-phosphate acyltransferase (Gpam)
3. LysoPA(a-25:0/0:0) + Nonadecanoyl-CoA => Coenzyme A + PA(a-25:0/19:0); catalysed by 1-Acyl-sn-glycerol-3-phosphate acyltransferase
4. PA(a-25:0/19:0) + Water => DG(a-25:0/19:0/0:0) + Phosphate; catalysed by Phosphatidate phosphatase
5. DG(a-25:0/19:0/0:0) + Isoeicosanoyl-CoA => TG(a-25:0/19:0/i-20:0) + Coenzyme A; catalysed by Diacylglycerol O-acyltransferase

Pathway: De Novo Triacylglycerol Biosynthesis TG(a-25:0/19:0/i-20:0) (PW148516)